Organism: Saccharomyces cerevisiae S288C
Source: YMDB

Proteins
Probable 1-acyl-sn-glycerol-3-phosphate acyltransferase (SLC1, YDL052C, P33333); Glycerol-3-phosphate O-acyltransferase 1 (GPT1, YBL011W, P32784); Glycerol-3-phosphate O-acyltransferase 2 (GPT2, YKR067W, P36148); Lysophospholipid acyltransferase (ALE1, YOR175C, Q08548); CDP-diacylglycerol--glycerol-3-phosphate 3-phosphatidyltransferase (PGS1, YCL004W, P25578); Phosphatidate cytidylyltransferase (CDS1, YBR029C, P38221); Cardiolipin synthase (CRD1, YDL142C, Q07560); Lipase 5 (TGL5, YOR081C, Q12043); Lipase 4 (TGL4, YKR089C, P36165); Phosphatidylglycerophosphatase GEP4, mitochondrial (GEP4, YHR100C, P38812); Taz1p (N1NWI7); Cld1p (N1P9W4); Mitochondrial distribution and morphology protein 35 (MDM35, YKL053C-A, O60200); Mitochondrial distribution and morphology protein 10 (MDM10, YAL010C, P18409); Maintenance of mitochondrial morphology protein 1 (MMM1, YLL006W, P41800); Mitochondrial distribution and morphology protein 34 (MDM34, YGL219C, P53083); Phosphatidate cytidylyltransferase, mitochondrial (TAM41, YGR046W, P53230); Protein UPS1, mitochondrial (UPS1, YLR193C, Q05776); Lysophosphatidic acid:oleoyl-CoA acyltransferase 1 (LOA1, YPR139C, Q06508); Mitochondrial distribution and morphology protein 12 (MDM12, YOL009C, Q92328)

Metabolites
Coenzyme A; Glycerol 3-phosphate; Pyrophosphate; LPA(16:0/0:0); Cytidine triphosphate; Palmityl-CoA; Dihydroxyacetone phosphate; Cytidine monophosphate; NADPH; NADP; hexadec-2-enoyl-CoA; palmitoyl-CoA; hydron; water; phosphate; PA(16:0/16:1(9Z)); CL(15:1(9Z)/15:1(11Z)/15:1(11Z)/23:1(11Z)); 1-MLCL(0:0/16:0/16:0/16:0); 2-MLCL(16:0/16:0/16:0/0:0); CDP-DG(15:1(11Z)/23:1(11Z)); CDP-DG(15:1(9Z)/15:1(11Z)); PA(15:1(9Z)/15:1(11Z)); PGP(15:1(9Z)/15:1(11Z)); PG(15:1(9Z)/15:1(11Z)); Glycerone phosphate

Reactions of these enzymes among the pathway's metabolites
1. PA(15:1(9Z)/15:1(11Z)) + Hydrogen Ion + Cytidine triphosphate => Pyrophosphate + CDP-DG(15:1(9Z)/15:1(11Z)); enzyme: Phosphatidate cytidylyltransferase (CDS1), Phosphatidate cytidylyltransferase, mitochondrial (TAM41)
2. CDP-DG(15:1(9Z)/15:1(11Z)) + Glycerol 3-phosphate => PGP(15:1(9Z)/15:1(11Z)) + Hydrogen Ion + Cytidine monophosphate; enzyme: CDP-diacylglycerol--glycerol-3-phosphate 3-phosphatidyltransferase (PGS1)
3. PGP(15:1(9Z)/15:1(11Z)) + Water => Phosphate + PG(15:1(9Z)/15:1(11Z)); enzyme: Phosphatidylglycerophosphatase GEP4, mitochondrial (GEP4)
4. PG(15:1(9Z)/15:1(11Z)) + CDP-DG(15:1(11Z)/23:1(11Z)) => Cytidine monophosphate + Hydrogen Ion + CL(15:1(9Z)/15:1(11Z)/15:1(11Z)/23:1(11Z)); enzyme: Cardiolipin synthase (CRD1)
5. CL(15:1(9Z)/15:1(11Z)/15:1(11Z)/23:1(11Z)) => 1-MLCL(0:0/16:0/16:0/16:0); enzyme: Cld1p (N1P9W4)
6. 2-MLCL(16:0/16:0/16:0/0:0) => CL(15:1(9Z)/15:1(11Z)/15:1(11Z)/23:1(11Z)); enzyme: Taz1p (N1NWI7)

Pathway: Cardiolipin Biosynthesis CL(15:1(9Z)/15:1(11Z)/15:1(11Z)/23:1(11Z)) (PW012104)